Inorganic polyphosphates metabolism in an organism or community that the file does not name
Subsystem of GCF_001421905 (apachecolab/GEM-Generation-Pipeline), a genome-scale metabolic model of an organism or community that the file does not name. It holds 3 reactions and 2 genes.
The model file names no subsystems; reactions are grouped by the subsystem or pathway that their identifiers have in BiGG, VMH, KEGG or MetaCyc, so a group may be only a fragment of its pathway.

1. Inorganic diphosphatase
   H2O + Diphosphate → 2 Phosphate + H+  (cytosol)
   Genes: WP_019922024.1

2. Polyphosphate utilization  GDP dependent
   47 GDP + Polyphosphate 50 → 47 GTP + Inorganic triphosphate  (cytosol)
   Genes: WP_056138590.1

3. Polyphosphate kinase  PolyP synthesis
   47 ATP + Inorganic triphosphate ⇌ 47 ADP + Polyphosphate 50  (cytosol)
   Genes: WP_056138590.1

Genes: WP_019922024.1, WP_056138590.1